One subsystem of 1382922.3 (emmamglass/Bacterial_Pathogens_GENRE_Database), a genome-scale metabolic model of Helicobacter pylori oki128: 5 reactions and 4 genes.
The model file names no subsystems; reactions are grouped by the subsystem or pathway that their identifiers have in BiGG, VMH, KEGG or MetaCyc, so a group may be only a fragment of its pathway.
Identifiers like slac:SKTS_32390 are KEGG genes, often of other species, which seem to stand in for this genome's matching genes.

reaction | equation | compartment | EC | gene rule | PMID
UDP-glucose:glycogen 4-alpha-D-glucosyltransferase | UDP => UDP-glucose | cytosol | 2.4.1.11, 2.4.1.12, 2.4.1.168 | slac:SKTS_32390 | -
UDP glucuronic epimerase | UDPglucuronate <=> UDPgalacturonate | cytosol | 5.1.3.6 | deo:CAY53_10930 | -
beta-D-Glucose 1-phosphate 1,6-phosphomutase | beta-D-Glucose 1-phosphate <=> beta-D-Glucose 6-phosphate | cytosol | 5.4.2.6 | dds:Ddes_2045 | -
Maltose-6'-phosphate 6-phosphoglucohydrolase | maltose-6-phosphate + H2O <=> ALPHA-D-GLUCOSE + 6-O-phosphonato-alpha-D-glucopyranose | cytosol | 3.2.1.122 | elp:P12B_c3817 | -
Alpha,Alpha-Trehalose-6-Phosphate Phosphoglucohydrolase | Trehalose 6-phosphate + H2O <=> ALPHA-D-GLUCOSE + 6-O-phosphonato-alpha-D-glucopyranose | cytosol | 3.2.1.122 | elp:P12B_c3817 | -

Subsystem: Starch and sucrose metabolism